Nucleotide Salvage Pathway in Bartonella bacilliformis Ver097
Subsystem of EMBL GEMs Bartonella bacilliformis Ver097, a genome-scale metabolic model of Bartonella bacilliformis Ver097. It holds 48 reactions and 27 genes.
The model file names no subsystems; reactions are grouped by the subsystem or pathway that their identifiers have in BiGG, VMH, KEGG or MetaCyc, so a group may be only a fragment of its pathway.

- AMP + ATP ⇌ 2 ADP in the cytosol. Adenylate kinase (EC 2.7.4.3), encoded by WP_041849540.1.
- AMP + GTP ⇌ ADP + GDP in the cytosol. Adentylate kinase (GTP) (EC 2.7.4.4), encoded by WP_041849540.1.
- Adenosine + ATP → ADP + AMP + H+ in the cytosol. Adenosine kinase (EC 2.7.1.74), encoded by WP_041849540.1.
- ATP + H+ + H2O → ITP + Ammonium in the cytosol. ATP amine hydrolysis (spontaneous) (EC 3.5.4.18), spontaneous (no gene).
- AMP + ITP ⇌ ADP + IDP in the cytosol. Adentylate kinase (ITP), encoded by WP_041849540.1.
- H2O + ITP → H+ + IDP + Phosphate in the cytosol. Nucleoside-triphosphatase (ITP) (EC 3.6.1.5), no gene assigned.
- H2O + ITP → H+ + IMP + Diphosphate in the cytosol. Nucleoside triphosphate pyrophosphorylase (itp) (EC 3.6.1.8), encoded by WP_041848968.1.
- CMP + H2O → Cytosine + Alpha-D-Ribose 5-phosphate in the cytosol. CMP nucleosidase (EC 3.2.2.10), no gene assigned.
- Cytosine + H+ + H2O → Ammonium + Uracil in the cytosol. Cytosine deaminase (EC 3.5.4.1), encoded by WP_041848864.1.
- Phosphate + Uridine ⇌ Alpha-D-Ribose 1-phosphate + Uracil in the cytosol. Pyrimidine-nucleoside phosphorylase (uracil) (EC 2.4.2.3), no gene assigned.
- ATP + CMP ⇌ ADP + CDP in the cytosol. Cytidylate kinase (CMP) (EC 2.7.4.25), encoded by WP_041848942.1.
- ATP + CDP ⇌ ADP + CTP in the cytosol. Nucleoside-diphosphate kinase (ATP:CDP) (EC 2.7.4.6), encoded by WP_041849384.1 or WP_041849540.1.
- CDP + Reduced thioredoxin → DCDP + H2O + Oxidized thioredoxin in the cytosol. Ribonucleoside-diphosphate reductase (CDP) (EC 1.17.4.1), encoded by WP_041848989.1 or (WP_041849246.1 and WP_041849247.1).
- ATP + DCMP ⇌ ADP + DCDP in the cytosol. Cytidylate kinase (dCMP) (EC 2.7.4.25), encoded by WP_041848942.1.
- ATP + DCDP ⇌ ADP + DCTP in the cytosol. Nucleoside-diphosphate kinase (ATP:dCDP) (EC 2.7.4.6), encoded by WP_041849384.1 or WP_041849540.1.
- DCTP + H+ + H2O → DUTP + Ammonium in the cytosol. DCTP deaminase (EC 3.5.4.13), encoded by WP_041849184.1.
- DUTP + H2O → DUMP + H+ + Diphosphate in the cytosol. DUTP diphosphatase (EC 3.6.1.23), encoded by WP_052472861.1.
- DUMP + 5,10-Methylenetetrahydrofolate → 7,8-Dihydrofolate + DTMP in the cytosol. Thymidylate synthase (EC 2.1.1.45), encoded by WP_041849701.1.
- ATP + DTMP ⇌ ADP + DTDP in the cytosol. DTMP kinase (EC 2.7.4.9), encoded by WP_041849635.1.
- ATP + DTDP ⇌ ADP + DTTP in the cytosol. Nucleoside-diphosphate kinase (ATP:dTDP) (EC 2.7.4.6), encoded by WP_041849384.1 or WP_041849540.1.
- ATP + DUMP ⇌ ADP + DUDP in the cytosol. Uridylate kinase (dUMP) (EC 2.7.4.9), encoded by WP_041848942.1 or WP_041849436.1.
- ATP + DUDP ⇌ ADP + DUTP in the cytosol. Nucleoside-diphosphate kinase (ATP:dUDP) (EC 2.7.4.6), encoded by WP_041849384.1 or WP_041849540.1.
- CDP + Glutaredoxin (reduced) → DCDP + Glutaredoxin (oxidized) + H2O in the cytosol. Ribonucleoside-diphosphate reductase (CDP) (glutaredoxin), encoded by (WP_041849246.1 and WP_041849247.1 and WP_041849258.1) or (WP_041849246.1 and WP_041849247.1 and WP_041849670.1).
- ATP + DAMP ⇌ ADP + DADP in the cytosol. Deoxyadenylate kinase (EC 2.7.4.3), encoded by WP_041849540.1 or WP_041849765.1.
- ATP + DADP ⇌ ADP + DATP in the cytosol. Nucleoside-diphosphate kinase (ATP:dADP) (EC 2.7.4.6), encoded by WP_041849384.1 or WP_041849540.1.
- 2 GTP → 2 Diphosphate + Cyclic diguanosine monophosphate in the cytosol. Diguanylate cyclase, encoded by WP_041848966.1 or WP_041849295.1 or WP_041849309.1 or WP_041849317.1 or WP_041849407.1 or WP_041849717.1 or WP_041849718.1.
- GTP + H+ + H2O → Ammonium + XTP in the cytosol. GTP amine hydrolysis (spontaneous), spontaneous (no gene).
- H2O + XTP → H+ + Diphosphate + Xanthosine 5'-phosphate in the cytosol. Nucleoside triphosphate pyrophosphorylase (xtp) (EC 3.6.1.66), encoded by WP_041848968.1.
- Hypoxanthine + 5-Phospho-alpha-D-ribose 1-diphosphate → IMP + Diphosphate in the cytosol. Hypoxanthine phosphoribosyltransferase (Hypoxanthine) (EC 2.4.2.8), no gene assigned.
- H2O + 5-Phosphoguanylyl(3->5)guanosine → 2 GMP + H+ in the cytosol. Linear diguanylate phosphodiesterase, no gene assigned.
- ATP + GMP ⇌ ADP + GDP in the cytosol. Guanylate kinase (GMP:ATP) (EC 2.7.4.8), encoded by WP_041849373.1.
- ATP + GDP ⇌ ADP + GTP in the cytosol. Nucleoside-diphosphate kinase (ATP:GDP) (EC 2.7.4.6), encoded by WP_041849384.1 or WP_041849540.1.
- ATP + UDP ⇌ ADP + UTP in the cytosol. Nucleoside-diphosphate kinase (ATP:UDP) (EC 2.7.4.6), encoded by WP_041849384.1 or WP_041849540.1.
- ATP + H+ + Nicotinate D-ribonucleotide ⇌ Deamino-NAD+ + Diphosphate in the cytosol. Nicotinate-nucleotide adenylyltransferase (EC 2.7.7.18), encoded by WP_041849215.1.
- GTP + H2O → GMP + H+ + Diphosphate in the cytosol. Nucleoside triphosphate pyrophosphorylase (gtp) (EC 3.6.1.8), encoded by WP_041849254.1.
- ADP + Reduced thioredoxin → DADP + H2O + Oxidized thioredoxin in the cytosol. Ribonucleoside-diphosphate reductase (ADP) (EC 1.17.4.1), encoded by WP_041848989.1.
- ADP + Glutaredoxin (reduced) → DADP + Glutaredoxin (oxidized) + H2O in the cytosol. Ribonucleoside-diphosphate reductase (ADP) (glutaredoxin), encoded by (WP_041849246.1 and WP_041849247.1 and WP_041849258.1) or (WP_041849246.1 and WP_041849247.1 and WP_041849670.1).
- GDP + Reduced thioredoxin → DGDP + H2O + Oxidized thioredoxin in the cytosol. Ribonucleoside-diphosphate reductase (GDP) (EC 1.17.4.1), encoded by WP_041848989.1 or (WP_041849246.1 and WP_041849247.1).
- ATP + DGMP ⇌ ADP + DGDP in the cytosol. Deoxyguanylate kinase (dGMP:ATP) (EC 2.7.4.8), encoded by WP_041849373.1.
- ATP + DGDP ⇌ ADP + DGTP in the cytosol. Nucleoside-diphosphate kinase (ATP:dGDP) (EC 2.7.4.6), encoded by WP_041849384.1 or WP_041849540.1.
- DGTP + H2O → DGMP + H+ + Diphosphate in the cytosol. Nucleoside triphosphate pyrophosphorylase (dgtp) (EC 3.6.1.19), encoded by WP_041849254.1.
- DGTP + H2O → Deoxyguanosine + Inorganic triphosphate in the cytosol. Nucleoside triphosphate tripolyhydrolase (EC 3.1.5.1), encoded by WP_041849563.1.
- Deoxyguanosine + Phosphate ⇌ 2-Deoxy-D-ribose 1-phosphate + Guanine in the cytosol. Purine-nucleoside phosphorylase (Deoxyguanosine) (EC 2.4.2.4), no gene assigned.
- GDP + Glutaredoxin (reduced) → DGDP + Glutaredoxin (oxidized) + H2O in the cytosol. Ribonucleoside-diphosphate reductase (GDP) (glutaredoxin), encoded by (WP_041849246.1 and WP_041849247.1 and WP_041849258.1) or (WP_041849246.1 and WP_041849247.1 and WP_041849670.1).
- Reduced thioredoxin + UDP → DUDP + H2O + Oxidized thioredoxin in the cytosol. Ribonucleoside-diphosphate reductase (UDP) (EC 1.17.4.1), encoded by WP_041848989.1.
- Glutaredoxin (reduced) + UDP → DUDP + Glutaredoxin (oxidized) + H2O in the cytosol. Ribonucleoside-diphosphate reductase (UDP) (glutaredoxin), encoded by (WP_041849246.1 and WP_041849247.1 and WP_041849258.1) or (WP_041849246.1 and WP_041849247.1 and WP_041849670.1).
- ATP + Uridine → ADP + H+ + UMP in the cytosol. Uridine kinase  ATPUridine (EC 2.7.1.48), no gene assigned.
- ATP + UMP ⇌ ADP + UDP in the cytosol. UMP kinase (EC 2.7.4.4), encoded by WP_041848942.1 or WP_041849436.1.

Genes: WP_041849540.1, WP_041848864.1, WP_041848942.1, WP_041849765.1, WP_041849184.1, WP_041849373.1, WP_041848966.1, WP_041849295.1, WP_041849309.1, WP_041849317.1, WP_041849407.1, WP_041849717.1, WP_041849718.1, WP_041849635.1, WP_052472861.1, WP_041849384.1, WP_041849215.1, WP_041849254.1, WP_041848968.1, WP_041849563.1, WP_041848989.1, WP_041849246.1, WP_041849247.1, WP_041849258.1, WP_041849670.1, WP_041849701.1, WP_041849436.1